One subsystem of Lactobacillus plantarum strain TISTR875 (Tjmoutinho/Lactobacillus), a genome-scale metabolic model of Lactiplantibacillus plantarum: 9 reactions and 13 genes.
The model file names no subsystems; reactions are grouped by the subsystem or pathway that their identifiers have in BiGG, VMH, KEGG or MetaCyc, so a group may be only a fragment of its pathway.

reaction | equation | compartment | EC | gene rule | PMID
ATP:(R)-mevalonate 5-phosphotransferase | ATP + Mevalonic acid <=> ADP + H+ + 5-phosphomevalonate | cytosol | 2.7.1.36 | 1590_._348_._peg_._837 or (1590_._348_._peg_._1142 or 1590_._348_._peg_._1532 or 1590_._348_._peg_._938) | -
ATP:(R)-5-phosphomevalonate phosphotransferase | ATP + H+ + 5-phosphomevalonate <=> ADP + 5-diphosphomevalonate | cytosol | 2.7.4.2 | 1590_._348_._peg_._835 | -
ATP:(R)-5-diphosphomevalonate carboxy-lyase (adding ATP; isopentenyl-diphosphate-forming) | ATP + 5-diphosphomevalonate => ADP + Phosphate + CO2 + Isopentenyldiphosphate | cytosol | 4.1.1.33 | 1590_._348_._peg_._836 | -
trans,trans-Farnesyl-diphosphate:isopentenyl-diphosphate farnesyltranstransferase | Isopentenyldiphosphate + Farnesyldiphosphate => PPi + H+ + Geranylgeranyl diphosphate | cytosol | 2.5.1.29 | (1590_._348_._peg_._388 or 1590_._348_._peg_._450) or 1590_._348_._peg_._389 | -
Isopentenyl-diphosphate delta3-delta2-isomerase | Isopentenyldiphosphate <=> DMAPP | cytosol | 5.3.3.2 | 1590_._348_._peg_._834 | -
Dimethylallyl-diphosphate:isopentenyl-diphosphate | Isopentenyldiphosphate + DMAPP => PPi + H+ + Geranyldiphosphate | cytosol | 2.5.1.1 | 1590_._348_._peg_._652 | -
Geranyl-diphosphate:isopentenyl-diphosphate geranyltrans-transferase | Isopentenyldiphosphate + Geranyldiphosphate => PPi + H+ + Farnesyldiphosphate | cytosol | 2.5.1.10 | 1590_._348_._peg_._652 or 1590_._348_._peg_._652 | -
Undecaprenyl diphosphate synthase | 8 Isopentenyldiphosphate + Farnesyldiphosphate <=> 8 PPi + 8 H+ + Bactoprenyl diphosphate | cytosol | 2.5.1.31 | 1590_._348_._peg_._1782 | -
(R)-Mevalonate:NAD+ oxidoreductase (CoA-acetylating) | 2 NAD + CoA + Mevalonic acid <=> 2 NADH + 2 H+ + HMG-CoA | cytosol | 1.1.1.88 | 1590_._348_._peg_._2362 | -

Genes: 1590_._348_._peg_._388, 1590_._348_._peg_._450, 1590_._348_._peg_._389, 1590_._348_._peg_._834, 1590_._348_._peg_._836, 1590_._348_._peg_._837, 1590_._348_._peg_._1142, 1590_._348_._peg_._1532, 1590_._348_._peg_._938, 1590_._348_._peg_._2362, 1590_._348_._peg_._652, 1590_._348_._peg_._835, 1590_._348_._peg_._1782

Subsystem: Terpenoid backbone biosynthesis